De Novo Triacylglycerol Biosynthesis TG(a-25:0/i-13:0/21:0) (SMP0039297, PW040201)

Organism: Homo sapiens
Category: Metabolic

Description:
A triglyceride (TG, triacylglycerol, TAG, or triacylglyceride) is an ester derived from glycerol and three fatty acids. Triglycerides are the main constituents of body fat in humans and other animals, as well as vegetable fat. They are also present in the blood to enable the bidirectional transference of adipose fat and blood glucose from the liver, and are a major component of human skin oils. (Wikipedia) De novo biosynthesis of triglycerides is also known as the phosphatidic acid pathway, and it is mainly associated with the liver and adipose tissue. All membrane-localized enzymes are coloured dark green in the image. First, dihydroxyacetone phosphate (or glycerone phosphate) from glycolysis is used by the cytosolic enzyme glycerol-3-phosphate dehydrogenase [NAD(+)] to synthesize sn-glycerol 3-phosphate. Second, the mitochondrial outer membrane enzyme glycerol-3-phosphate acyltransferase esterifies an acyl-group to the sn-1 position of sn-glycerol 3-phosphate to form 1-acyl-sn-glycerol 3-phosphate (lysophosphatidic acid or LPA). The next three steps are localized to the endoplasmic reticulum membrane. The enzyme 1-acyl-sn-glycerol-3-phosphate acyltransferase converts LPA into phosphatidic acid (1,2-diacyl-sn-glycerol 3-phosphate) by esterifying an acyl-group to the sn-2 position of the glycerol backbone. Next, magnesium-dependent phosphatidate phosphatase catalyzes the conversion of phosphatidic acid into diacylglycerol. Last, the enzyme diacylglycerol O-acyltransferase synthesizes triacylglycerol from diacylglycerol and a fatty acyl-CoA.

Reactions and transport:
1. NADH + Dihydroxyacetone phosphate + Hydrogen Ion => NAD + Glycerol 3-phosphate; catalysed by Glycerol-3-phosphate dehydrogenase [NAD(+)], cytoplasmic (GPD1)
2. Anteisopentacosanoyl-CoA + Glycerol 3-phosphate => Coenzyme A + LPA(a-25:0/0:0); catalysed by Glycerol-3-phosphate acyltransferase 1, mitochondrial (GPAM)
3. LPA(a-25:0/0:0) + Isotridecanoyl-CoA => Coenzyme A + PA(a-25:0/i-13:0); catalysed by 1-acyl-sn-glycerol-3-phosphate acyltransferase alpha (AGPAT1)
4. Water + PA(a-25:0/i-13:0) => DG(a-25:0/i-13:0/0:0) + Phosphate; catalysed by Phosphatidate phosphatase LPIN1 (LPIN1)
5. Heneicosanoyl-CoA + DG(a-25:0/i-13:0/0:0) => Coenzyme A + TG(a-25:0/i-13:0/21:0); catalysed by Diacylglycerol O-acyltransferase 1 (DGAT1)

Linked pathways:
Glycolysis via Dihydroxyacetone phosphate

Proteins:
Glycerol-3-phosphate acyltransferase 1, mitochondrial (GPAM, Q9HCL2); Glycerol-3-phosphate dehydrogenase [NAD(+)], cytoplasmic (GPD1, P21695); 1-acyl-sn-glycerol-3-phosphate acyltransferase alpha (AGPAT1, Q99943); Diacylglycerol O-acyltransferase 1 (DGAT1, O75907); Phosphatidate phosphatase LPIN1 (LPIN1, Q14693)

Metabolites:
Anteisopentacosanoyl-CoA; Coenzyme A; DG(a-25:0/i-13:0/0:0); Dihydroxyacetone phosphate; Glycerol 3-phosphate; Heneicosanoyl-CoA; Hydrogen Ion; Isotridecanoyl-CoA; LPA(a-25:0/0:0); NAD; NADH; PA(a-25:0/i-13:0); Phosphate; TG(a-25:0/i-13:0/21:0); Water

References:
PMID 18238778, PMID 21873652, PMID 16214399, PMID 8944226, PMID 24549054, PMID 7772607, PMID 14702039, PMID 17974005